Cofactor and Prosthetic Group Metabolism in an organism or community that the file does not name
Subsystem of SRR9206068.asm1 (Gibbons-Lab/2021_microbiome_course_data), a genome-scale metabolic model of an organism or community that the file does not name. It holds 22 reactions and 26 genes.
The model file names no subsystems; reactions are grouped by the subsystem or pathway that their identifiers have in BiGG, VMH, KEGG or MetaCyc, so a group may be only a fragment of its pathway.

1. Alkaline phosphatase (Dihydroneopterin) (AKP1_2)
   2-Amino-4-hydroxy-6-(erythro-1,2,3-trihydroxypropyl)dihydropteridine triphosphate + 3 H2O → Dihydroneopterin + 2 H+ + 3 Phosphate  (cytosol)
   Genes: k141_27_372

2. GTP cyclohydrolase II (GTPCII_1)
   GTP + 3 H2O → 2 5 Diamino 6 hydroxy 4 5 phosphoribosylamino pyrimidine + Formate + 2 H+ + Diphosphate  (cytosol)
   Genes: k141_27_275

3. ATP:GTP 3'-diphosphotransferase (GTPDPK_1), EC 2.7.6.5
   ATP + GTP → AMP + Guanosine 3'-diphosphate 5'-triphosphate + H+  (cytosol)
   Genes: k141_27_119

4. 6-hydroxymethyl-dihydropterin pyrophosphokinase (HPPK2_1)
   6-hydroxymethyl dihydropterin + ATP → 6-hydroxymethyl-dihydropterin pyrophosphate + AMP + H+  (cytosol)
   Genes: k141_9_20

5. Lipoate-ATP adenylate transferase (LIPATPT_2)
   ATP + H+ + Lipoate → Lipoyl-AMP + Diphosphate  (cytosol)
   Genes: k141_63_67

6. Nicotinamide ribonucleotide phosphohydrolase (NMNHYD_1)
   H2O + NMN → Phosphate + N Ribosylnicotinamide  (cytosol)
   Genes: k141_27_306

7. Purine-nucleoside phosphorylase (PNP_1)
   Phosphate + N Ribosylnicotinamide ⇌ Nicotinamide + Alpha-D-Ribose 1-phosphate + H+  (cytosol)
   Genes: k141_48_21

8. Nucleotide phosphatase (NP1_1)
   Nicotinate D-ribonucleoside + Phosphate ⇌ Nicotinate + Alpha-D-Ribose 1-phosphate + H+  (cytosol)
   Genes: k141_48_21

9. Pantothenate synthase (PANTS_1)
   Beta-Alanine + ATP + (R)-Pantoate → AMP + (R)-Pantothenate + Diphosphate + H+  (cytosol)
   Genes: k141_12_100

10. Phosphopantothenate-cysteine ligase (PPNCL2_1)
   D-4'-Phosphopantothenate + CTP + L-Cysteine → N-((R)-4-Phosphopantothenoyl)-L-cysteine + CMP + Diphosphate + H+  (cytosol)
   Genes: k141_15_100

11. Pyridoxal kinase (PYDXK_1)
   ATP + Pyridoxal → ADP + Pyridoxal 5'-phosphate + H+  (cytosol)
   Genes: k141_43_394

12. Riboflavin kinase (RBFK_1)
   ATP + Riboflavin C17H20N4O6 → ADP + FMN C17H19N4O9P + H+  (cytosol)
   Genes: k141_38_12

13. FMN adenylyltransferase (FMNAT_1)
   ATP + FMN C17H19N4O9P + H+ → FAD + Diphosphate  (cytosol)
   Genes: k141_38_12

14. Riboflavin synthase (RBFSa_1)
   4-(1-D-Ribitylamino)-5-aminouracil + 3,4-dihydroxy-2-butanone 4-phosphate → 6,7-Dimethyl-8-(1-D-ribityl)lumazine + 2 H2O + Phosphate  (cytosol)
   Genes: k141_12_147

15. Staphyloferrin A Mediated Iron Acquisition (SMIA1)
   Fe2+ + Staphyloferrin A ⇌ Iron bound extracellular staphyloferrin A  (extracellular space)
   Genes: k141_43_514

16. Staphyloferrin B Mediated Iron Acquisition (SMIB1)
   Fe2+ + Staphyloferrin B ⇌ Iron bound extracellular staphyloferrin B  (extracellular space)
   Genes: k141_43_514

17. Superoxide dismutase (SPODM_1)
   2 Superoxide anion + 2 H+ → Hydrogen peroxide + O2  (cytosol)
   Genes: k141_43_196

18. Hydrogen peroxide reductase (thioredoxin) (THIORDXi), EC 1.11.1.15, 1.11.1.16
   Hydrogen peroxide + Reduced thioredoxin → 2 H2O + Oxidized thioredoxin  (cytosol)
   Genes: k141_15_251 or k141_27_169 or k141_40_394 or k141_43_387 or k141_43_58 or (k141_15_251 and k141_22_147) or (k141_15_251 and k141_40_394) or (k141_22_147 and k141_27_169) or (k141_27_169 and k141_43_387) or (k141_40_394 and k141_43_387) or (k141_15_251 and k141_40_394 and k141_43_387) or (k141_22_104 and k141_22_105 and k141_27_169) or (k141_22_105 and k141_27_169 and k141_43_387)

19. Thiamine diphosphokinase (TMDPK_1)
   ATP + Thiamin → AMP + Thiamine diphosphate + H+  (cytosol)

20. Glycine-cleavage complex (GCCa_1)
   GcvH N6-(lipoyl)lysine + Glycine + H+ → CO2 + S-Aminomethyldihydrolipoylprotein (gcvH)  (cytosol)
   Genes: k141_38_29 and k141_43_713

21. Glycine cleavage complex (GCCb_1)
   S-Aminomethyldihydrolipoylprotein (gcvH) + 5,6,7,8-Tetrahydrofolate → Dihydrolipolprotein (gcvH) + 5,10-Methylenetetrahydrofolate + Ammonium  (cytosol)
   Genes: k141_22_68 and k141_38_29

22. Glycine-cleavage complex (GCCc_1)
   Dihydrolipolprotein (gcvH) + NAD+ ⇌ GcvH N6-(lipoyl)lysine + H+ + NADH  (cytosol)
   Genes: k141_38_29 and k141_53_13

Genes: k141_27_372, k141_38_12, k141_38_29, k141_43_713, k141_22_68, k141_53_13, k141_27_275, k141_27_119, k141_9_20, k141_63_67, k141_27_306, k141_48_21, k141_12_100, k141_15_100, k141_43_394, k141_12_147, k141_43_514, k141_43_196, k141_15_251, k141_27_169, k141_40_394, k141_43_387, k141_43_58, k141_22_147, k141_22_104, k141_22_105